One subsystem of Bacillus_subtilis_subsp__subtilis_str__168_SEED_model (cdanielmachado/carveme_paper), a genome-scale metabolic model of Bacillus subtilis: 6 reactions and 5 genes.
The model file names no subsystems; reactions are grouped by the subsystem or pathway that their identifiers have in BiGG, VMH, KEGG or MetaCyc, so a group may be only a fragment of its pathway.

1. 1D myo Inositol 1 phosphate phosphohydrolase, EC 3.1.3.25
   H2O + Inositol 1-phosphate -> Phosphate + L-Inositol  (cytosol_0)
   Genes: suhB

2. 2 Deoxy 5 keto D gluconic acid 6 phosphate Dihydroxyacetone phosphate lyase, EC 4.1.2.29
   DKHP <-> Glycerone-phosphate + 3-Oxopropanoate  (cytosol_0)
   Genes: iolJ

3. 1D myo Inositol 4 phosphate phosphohydrolase, EC 3.1.3.25
   H2O + Inositol 4-phosphate -> Phosphate + L-Inositol  (cytosol_0)
   Genes: suhB

4. 2,4,6/3,5-Pentahydroxycyclohexanone hydro-lyase, EC 4.2.1.44
   2-Inosose -> H2O + DKDI  (cytosol_0)
   Genes: iolE

5. 3D 3 54 Trihydroxycyclohexane 1 2 dione acylhydrolase decyclizing, EC 3.7.1.-, 3.7.1.22
   H2O + DKDI -> H+ + 5-Deoxy glucuronic acid  (cytosol_0)
   Genes: iolD

6. 5 Deoxy glucuranate isomerase, EC 5.3.1.-
   5-Deoxy glucuronic acid <-> DKH  (cytosol_0)
   Genes: iolB

Genes: suhB, iolJ, iolB, iolE, iolD

Subsystem: Inositol phosphate metabolism